A KEGG organism pathway
Organism: Wolbachia endosymbiont of Drosophila simulans wHa (Prokaryotes > Bacteria > Alphaproteobacteria > Wolbachia)
Genes are placed on KEGG's reference pathway by orthology. The organism may not use every step.

Reaction sequence 1:
1) Acetyl-CoA + Oxaloacetate <=> Citrate. Citrate + CoA <=> Acetyl-CoA + H2O + Oxaloacetate (R00351, EC 2.3.3.1). Catalysed by citrate synthase: gltA (wHa_09630).
2) Citrate <=> Isocitrate. Citrate <=> cis-Aconitate + H2O (R01325, EC 4.2.1.3). Catalysed by aconitate hydratase: wHa_01260. Then: Isocitrate <=> cis-Aconitate + H2O (R01900, EC 4.2.1.3). Catalysed by aconitate hydratase: wHa_01260. Alternatively: Citrate <=> Isocitrate (R01324, EC 4.2.1.3). Catalysed by aconitate hydratase: wHa_01260.
3) Isocitrate => 2-Oxoglutarate. Isocitrate + NADP+ <=> Oxalosuccinate + NADPH + H+ (R01899, EC 1.1.1.42). Catalysed by isocitrate dehydrogenase: wHa_06700. Then: Oxalosuccinate <=> 2-Oxoglutarate + CO2 (R00268, EC 1.1.1.42). Catalysed by isocitrate dehydrogenase: wHa_06700. Alternatively: Isocitrate + NADP+ <=> 2-Oxoglutarate + CO2 + NADPH + H+ (R00267, EC 1.1.1.42). Catalysed by isocitrate dehydrogenase: wHa_06700.
4) 2-Oxoglutarate + Enzyme N6-(lipoyl)lysine => [Dihydrolipoyllysine-residue succinyltransferase] S-succinyldihydrolipoyllysine. 2-Oxoglutarate + Thiamin diphosphate <=> 3-Carboxy-1-hydroxypropyl-ThPP + CO2 (R00621, EC 1.2.4.2). Catalysed by 2-oxoglutarate dehydrogenase E1 component: sucA (wHa_10900). Then: 3-Carboxy-1-hydroxypropyl-ThPP + Enzyme N6-(lipoyl)lysine <=> [Dihydrolipoyllysine-residue succinyltransferase] S-succinyldihydrolipoyllysine + Thiamin diphosphate (R03316, EC 1.2.4.2). Catalysed by 2-oxoglutarate dehydrogenase E1 component: sucA. Alternatively: 2-Oxoglutarate + Enzyme N6-(lipoyl)lysine <=> [Dihydrolipoyllysine-residue succinyltransferase] S-succinyldihydrolipoyllysine + CO2 (R01700, EC 1.2.4.2). Catalysed by 2-oxoglutarate dehydrogenase E1 component: sucA.
5) [Dihydrolipoyllysine-residue succinyltransferase] S-succinyldihydrolipoyllysine <=> Succinyl-CoA + Enzyme N6-(dihydrolipoyl)lysine. Succinyl-CoA + Enzyme N6-(dihydrolipoyl)lysine <=> CoA + [Dihydrolipoyllysine-residue succinyltransferase] S-succinyldihydrolipoyllysine (R02570, EC 2.3.1.61). Catalysed by 2-oxoglutarate dehydrogenase E2 component (dihydrolipoamide succinyltransferase): sucB (wHa_04330).
6) Enzyme N6-(dihydrolipoyl)lysine <=> Enzyme N6-(lipoyl)lysine. Enzyme N6-(dihydrolipoyl)lysine + NAD+ <=> Enzyme N6-(lipoyl)lysine + NADH + H+ (R07618, EC 1.8.1.4). Catalysed by dihydrolipoyl dehydrogenase: lpdA1 (wHa_05270), lpdA2 (wHa_06370).
7) Succinyl-CoA <=> Succinate. ATP + Succinate + CoA <=> ADP + Orthophosphate + Succinyl-CoA (R00405, EC 6.2.1.5). Catalysed by succinyl-CoA synthetase alpha subunit: sucD (wHa_10100); succinyl-CoA synthetase beta subunit: sucC (wHa_10110).
8) Succinate <=> Fumarate. Quinone + Succinate <=> Hydroquinone + Fumarate (R02164, EC 1.3.5.1). Catalysed by succinate dehydrogenase flavoprotein subunit: sdhA (wHa_03380); succinate dehydrogenase iron-sulfur subunit: sdhB (wHa_06170); succinate dehydrogenase cytochrome b subunit: sdhC (wHa_10200); succinate dehydrogenase membrane anchor subunit: sdhD (wHa_10210).
9) Fumarate <=> (S)-Malate. (S)-Malate <=> Fumarate + H2O (R01082, EC 4.2.1.2). Catalysed by fumarate hydratase, class II: fumC (wHa_02880).
10) (S)-Malate <=> Oxaloacetate. (S)-Malate + NAD+ <=> Oxaloacetate + NADH + H+ (R00342, EC 1.1.1.37). Catalysed by malate dehydrogenase: mdh (wHa_09390).

Reaction sequence 2:
1) Pyruvate + Thiamin diphosphate => 2-(alpha-Hydroxyethyl)thiamine diphosphate. Pyruvate + Thiamin diphosphate <=> 2-(alpha-Hydroxyethyl)thiamine diphosphate + CO2 (R00014, EC 1.2.4.1). Catalysed by pyruvate dehydrogenase E1 component subunit alpha: pdhA (wHa_04100); pyruvate dehydrogenase E1 component subunit beta: wHa_03060.
2) 2-(alpha-Hydroxyethyl)thiamine diphosphate + Enzyme N6-(lipoyl)lysine <=> [Dihydrolipoyllysine-residue acetyltransferase] S-acetyldihydrolipoyllysine + Thiamin diphosphate (R03270, EC 1.2.4.1). Catalysed by pyruvate dehydrogenase E1 component subunit alpha: pdhA; pyruvate dehydrogenase E1 component subunit beta: wHa_03060.
3) [Dihydrolipoyllysine-residue acetyltransferase] S-acetyldihydrolipoyllysine <=> Acetyl-CoA + Enzyme N6-(dihydrolipoyl)lysine. Acetyl-CoA + Enzyme N6-(dihydrolipoyl)lysine <=> CoA + [Dihydrolipoyllysine-residue acetyltransferase] S-acetyldihydrolipoyllysine (R02569, EC 2.3.1.12). Catalysed by pyruvate dehydrogenase E2 component (dihydrolipoyllysine-residue acetyltransferase): aceF (wHa_09830).
* Alternative to steps 1-3: Pyruvate => Acetyl-CoA. Pyruvate + CoA + NAD+ <=> Acetyl-CoA + CO2 + NADH + H+ (R00209, EC 1.2.1.104). Catalysed by pyruvate dehydrogenase E1 component subunit alpha: pdhA; pyruvate dehydrogenase E1 component subunit beta: wHa_03060; dihydrolipoyl dehydrogenase: lpdA1, lpdA2; pyruvate dehydrogenase E2 component (dihydrolipoyllysine-residue acetyltransferase): aceF.
4) Enzyme N6-(dihydrolipoyl)lysine <=> Enzyme N6-(lipoyl)lysine. Reaction R07618 (lpdA1, lpdA2), as in step 6 of reaction sequence 1.

Name of this pathway: Citrate cycle (TCA cycle) - Wolbachia endosymbiont of Drosophila simulans wHa
KEGG pathway wen00020
Class: Metabolism > Carbohydrate metabolism

Modules complete in this genome:
* Citrate cycle, first carbon oxidation, oxaloacetate => 2-oxoglutarate (M00010)
* Citrate cycle, second carbon oxidation, 2-oxoglutarate => oxaloacetate (M00011)
* Citrate cycle (TCA cycle, Krebs cycle) (M00009)
* Pyruvate oxidation, pyruvate => acetyl-CoA (M00307)
